One subsystem of v4.1.2 (JBiaggi/GECKO), a genome-scale metabolic model of Yarrowia lipolytica: 216 reactions and 97 genes (part 1 of 2).

reaction | equation | compartment | EC | gene rule | PMID
2-deoxy-D-arabino-heptulosonate 7-phosphate synthetase | 0.0898566 prot_Q6CDZ3 [cytoplasm] + D-erythrose 4-phosphate [mitochondrion] + H2O [mitochondrion] + phosphoenolpyruvate [mitochondrion] → 7-phospho-2-dehydro-3-deoxy-D-arabino-heptonic acid [mitochondrion] + phosphate [mitochondrion] | several | 2.5.1.54 | YALI0B20020g | -
2-deoxy-D-arabino-heptulosonate 7-phosphate synthetase | 0.0875159 prot_Q6CCS4 [cytoplasm] + D-erythrose 4-phosphate [mitochondrion] + H2O [mitochondrion] + phosphoenolpyruvate [mitochondrion] → 7-phospho-2-dehydro-3-deoxy-D-arabino-heptonic acid [mitochondrion] + phosphate [mitochondrion] | several | 2.5.1.54 | YALI0C06952g | -
2-methylcitrate synthase | 0.0847937 prot_Q6C7I2 [cytoplasm] + H2O [mitochondrion] + oxaloacetate [mitochondrion] + propionyl-CoA [mitochondrion] → 2-methylcitrate [mitochondrion] + CoA [mitochondrion] + H+ [mitochondrion] | several | 2.3.3.1 | YALI0E00638g | 16332871
2-methylcitrate synthase | 0.062261 prot_Q6C793 [cytoplasm] + H2O [mitochondrion] + oxaloacetate [mitochondrion] + propionyl-CoA [mitochondrion] → 2-methylcitrate [mitochondrion] + CoA [mitochondrion] + H+ [mitochondrion] | several | 2.3.3.1 | YALI0E02684g | 16332871
2-oxo-4-methyl-3-carboxypentanoate decarboxylation | 0.0095703 prot_Q6CAN4 [cytoplasm] + (2S)-2-isopropyl-3-oxosuccinate [mitochondrion] + H+ [mitochondrion] → 4-methyl-2-oxopentanoate [mitochondrion] + CO2 [mitochondrion] | several | 2.6.1.42 | YALI0D01265g | -
leucine transaminase (reversible) | 0.0110036 prot_Q6CAN4 [cytoplasm] + 4-methyl-2-oxopentanoate [mitochondrion] + L-glutamate [mitochondrion] → 2-oxoglutarate [mitochondrion] + L-leucine [mitochondrion] | several | 2.6.1.42 | YALI0D01265g | 8798704
isoleucine transaminase | 0.0110036 prot_Q6CAN4 [cytoplasm] + 2-oxoglutarate [mitochondrion] + L-isoleucine [mitochondrion] → (S)-3-methyl-2-oxopentanoate [mitochondrion] + L-glutamate [mitochondrion] | several | 2.6.1.42 | YALI0D01265g | 8798704
isoleucine transaminase (reversible) | 0.0110036 prot_Q6CAN4 [cytoplasm] + (S)-3-methyl-2-oxopentanoate [mitochondrion] + L-glutamate [mitochondrion] → 2-oxoglutarate [mitochondrion] + L-isoleucine [mitochondrion] | several | 2.6.1.42 | YALI0D01265g | 8798704
L-alanine transaminase | 2.49863 prot_Q6CA32 [cytoplasm] + 2-oxoglutarate [mitochondrion] + L-alanine [mitochondrion] → L-glutamate [mitochondrion] + pyruvate [mitochondrion] | several | 2.6.1.2 | YALI0D06325g | -
acteylornithine transaminase | 0.157052 prot_Q6C846 [cytoplasm] + 2-acetamido-5-oxopentanoate [mitochondrion] + L-glutamate [mitochondrion] → 2-oxoglutarate [mitochondrion] + N(2)-acetyl-L-ornithine [mitochondrion] | several | 2.6.1.11 | YALI0D22847g | -
L-erythro-4-hydroxyglutamate:2-oxoglutarate aminotransferase | 0.0410524 prot_Q6CFZ7 [cytoplasm] + 2-oxoglutarate [mitochondrion] + erythro-4-hydroxy-L-glutamic acid [mitochondrion] → 4-hydroxy-2-oxoglutarate [mitochondrion] + L-glutamate [mitochondrion] | several | 2.6.1.1 | YALI0B02178g | -
aspartate transaminase | 0.0197297 prot_Q6CFZ7 [cytoplasm] + L-glutamate [mitochondrion] + oxaloacetate [mitochondrion] → 2-oxoglutarate [mitochondrion] + L-aspartate [mitochondrion] | several | 2.6.1.1 | YALI0B02178g | 1482685
L-erythro-4-hydroxyglutamate:2-oxoglutarate aminotransferase | 0.0407333 prot_Q6BZZ9 [cytoplasm] + 2-oxoglutarate [mitochondrion] + erythro-4-hydroxy-L-glutamic acid [mitochondrion] → 4-hydroxy-2-oxoglutarate [mitochondrion] + L-glutamate [mitochondrion] | several | 2.6.1.1 | YALI0F29337g | -
aspartate transaminase | 0.0195763 prot_Q6BZZ9 [cytoplasm] + L-glutamate [mitochondrion] + oxaloacetate [mitochondrion] → 2-oxoglutarate [mitochondrion] + L-aspartate [mitochondrion] | several | 2.6.1.1 | YALI0F29337g | 1482685
leucine transaminase | 0.0131725 prot_Q6CAN4 [cytoplasm] + 2-oxoglutarate [mitochondrion] + L-leucine [mitochondrion] → 4-methyl-2-oxopentanoate [mitochondrion] + L-glutamate [mitochondrion] | several | 2.6.1.42 | YALI0D01265g | 8798704
L-alanine transaminase (reversible) | 1.76119 prot_Q6CA32 [cytoplasm] + L-glutamate [mitochondrion] + pyruvate [mitochondrion] → 2-oxoglutarate [mitochondrion] + L-alanine [mitochondrion] | several | 2.6.1.2 | YALI0D06325g | -
valine transaminase, mitochondiral | 0.0095703 prot_Q6CAN4 [cytoplasm] + 2-oxoglutarate [mitochondrion] + L-valine [mitochondrion] → 3-methyl-2-oxobutanoate [mitochondrion] + L-glutamate [mitochondrion] | several | 2.6.1.42 | YALI0D01265g | 9748245
2-isopropylmalate synthase | 1.28896 prot_Q6CFF6 [cytoplasm] + 3-methyl-2-oxobutanoate [mitochondrion] + acetyl-CoA [mitochondrion] + H2O [mitochondrion] → 2-isopropylmalate [mitochondrion] + CoA [mitochondrion] + H+ [mitochondrion] | several | 2.3.3.13 | YALI0B07447g | 6090272
valine transaminase, mitochondiral (reversible) | 0.0110036 prot_Q6CAN4 [cytoplasm] + 3-methyl-2-oxobutanoate [mitochondrion] + L-glutamate [mitochondrion] → 2-oxoglutarate [mitochondrion] + L-valine [mitochondrion] | several | 2.6.1.42 | YALI0D01265g | 9748245
homocitrate synthase | 2.62122 prot_Q12726 [cytoplasm] + 2-oxoglutarate [mitochondrion] + acetyl-CoA [mitochondrion] + H2O [mitochondrion] → CoA [mitochondrion] + H+ [mitochondrion] + homocitrate [mitochondrion] | several | 2.3.3.14 | YALI0F31075g | -
homoaconitase | 2.13676 prot_Q6C791 [cytoplasm] + homocitrate [mitochondrion] → but-1-ene-1,2,4-tricarboxylic acid [mitochondrion] + H2O [mitochondrion] | several | 4.2.1.36 | YALI0E02728g | 5908136
homoaconitase (reversible) | 8.19833 prot_Q6C791 [cytoplasm] + but-1-ene-1,2,4-tricarboxylic acid [mitochondrion] + H2O [mitochondrion] → homocitrate [mitochondrion] | several | 4.2.1.36 | YALI0E02728g | 5908136
homoacontinate hydratase | 1.88197 prot_Q6C791 [cytoplasm] + but-1-ene-1,2,4-tricarboxylic acid [mitochondrion] + H2O [mitochondrion] → homoisocitrate [mitochondrion] | several | 4.2.1.36 | YALI0E02728g | 2507177
homoacontinate hydratase (reversible) | 8.19833 prot_Q6C791 [cytoplasm] + homoisocitrate [mitochondrion] → but-1-ene-1,2,4-tricarboxylic acid [mitochondrion] + H2O [mitochondrion] | several | 4.2.1.36 | YALI0E02728g | 2507177
homoisocitrate dehydrogenase | 0.643448 prot_Q6C9K0 [cytoplasm] + homoisocitrate [mitochondrion] + NAD [mitochondrion] → 2-oxoadipic acid [mitochondrion] + CO2 [mitochondrion] + H+ [mitochondrion] + NADH [mitochondrion] | several | 1.1.1.87 | YALI0D10593g | 10714900
N-acteylglutamate synthase | 57.8927 prot_Q6C627 [cytoplasm] + acetyl-CoA [mitochondrion] + L-glutamate [mitochondrion] → CoA [mitochondrion] + H+ [mitochondrion] + N-acetyl-L-glutamate [mitochondrion] | several | 2.3.1.1, 2.3.1.35 | YALI0E13057g | -
acetylglutamate kinase | 3.38427 prot_Q6CE87 [cytoplasm] + ATP [mitochondrion] + N-acetyl-L-glutamate [mitochondrion] → ADP [mitochondrion] + N-acetyl-L-gamma-glutamyl phosphate [mitochondrion] | several | 1.2.1.38, 2.7.2.8 | YALI0B17666g | -
N-acetyl-g-glutamyl-phosphate reductase | 3.38427 prot_Q6CE87 [cytoplasm] + H+ [mitochondrion] + N-acetyl-L-gamma-glutamyl phosphate [mitochondrion] + NADPH [mitochondrion] → 2-acetamido-5-oxopentanoate [mitochondrion] + NADP(+) [mitochondrion] + phosphate [mitochondrion] | several | 1.2.1.38, 2.7.2.8 | YALI0B17666g | -
isocitrate dehydrogenase | 0.0505065 prot_Q6C2Y4 [cytoplasm] + isocitrate [mitochondrion] + NADP(+) [mitochondrion] → 2-oxoglutarate [mitochondrion] + CO2 [mitochondrion] + NADPH [mitochondrion] | several | 1.1.1.42 | YALI0F04095g | 1989987, 8099357
ornithine transacetylase | 2.09867 prot_Q6C627 [cytoplasm] + L-glutamate [mitochondrion] + N(2)-acetyl-L-ornithine [mitochondrion] → N-acetyl-L-glutamate [mitochondrion] + ornithine [mitochondrion] | several | 2.3.1.1, 2.3.1.35 | YALI0E13057g | -
2-aceto-2-hydroxybutanoate synthase | 0.169605 prot_Q6CDI5 [cytoplasm] + 2-oxobutanoate [mitochondrion] + H+ [mitochondrion] + pyruvate [mitochondrion] → (S)-2-acetyl-2-hydroxybutanoate [mitochondrion] + CO2 [mitochondrion] | several | 2.2.1.6 | YALI0C00253g | 8972574
ketol-acid reductoisomerase (2-aceto-2-hydroxybutanoate) | 0.156662 prot_Q6CAF8 [cytoplasm] + (S)-2-acetyl-2-hydroxybutanoate [mitochondrion] + H+ [mitochondrion] + NADPH [mitochondrion] → (2R,3R)-2,3-dihydroxy-3-methylpentanoate [mitochondrion] + NADP(+) [mitochondrion] | several | 1.1.1.86 | YALI0D03135g | 3027658
dihydroxy-acid dehydratase (2,3-dihydroxy-3-methylpentanoate) | 0.224285 prot_Q6CAY2 [cytoplasm] + (2R,3R)-2,3-dihydroxy-3-methylpentanoate [mitochondrion] → (S)-3-methyl-2-oxopentanoate [mitochondrion] + H2O [mitochondrion] | several | 4.2.1.9 | YALI0C23408g | 14576278
2-aceto-2-hydroxybutanoate synthase | 0.0731221 prot_Q6CCG2 [cytoplasm] + 0.169605 prot_Q6CDI5 [cytoplasm] + 2-oxobutanoate [mitochondrion] + H+ [mitochondrion] + pyruvate [mitochondrion] → (S)-2-acetyl-2-hydroxybutanoate [mitochondrion] + CO2 [mitochondrion] | several | 2.2.1.6 | YALI0C09636g and YALI0C00253g | 8972574
acetolactate synthase | 0.169605 prot_Q6CDI5 [cytoplasm] + H+ [mitochondrion] + 2 pyruvate [mitochondrion] → 2-acetyllactic acid [mitochondrion] + CO2 [mitochondrion] | several | 2.2.1.6 | YALI0C00253g | 8972574
acetohydroxy acid isomeroreductase | 0.156662 prot_Q6CAF8 [cytoplasm] + 2-acetyllactic acid [mitochondrion] + H+ [mitochondrion] + NADPH [mitochondrion] → (R)-2,3-dihydroxy-3-methylbutanoate [mitochondrion] + NADP(+) [mitochondrion] | several | 1.1.1.86 | YALI0D03135g | 8972574
dihydroxy-acid dehydratase (2,3-dihydroxy-3-methylbutanoate) | 0.224285 prot_Q6CAY2 [cytoplasm] + (R)-2,3-dihydroxy-3-methylbutanoate [mitochondrion] → 3-methyl-2-oxobutanoate [mitochondrion] + H2O [mitochondrion] | several | 4.2.1.9 | YALI0C23408g | 14576278
acetolactate synthase | 0.0731221 prot_Q6CCG2 [cytoplasm] + 0.169605 prot_Q6CDI5 [cytoplasm] + H+ [mitochondrion] + 2 pyruvate [mitochondrion] → 2-acetyllactic acid [mitochondrion] + CO2 [mitochondrion] | several | 2.2.1.6 | YALI0C09636g and YALI0C00253g | 8972574
4-hydroxy-L-threonine synthase | 0.00379405 prot_Q6C0N3 + 4-(phosphonooxy)-L-threonine + H2O → 4-hydroxy-L-threonine + phosphate | cytoplasm | 4.2.3.1 | YALI0F23221g | 8082795
citrate synthase | 0.0847937 prot_Q6C7I2 [cytoplasm] + acetyl-CoA [mitochondrion] + H2O [mitochondrion] + oxaloacetate [mitochondrion] → citrate [mitochondrion] + CoA [mitochondrion] + H+ [mitochondrion] | several | 2.3.3.1 | YALI0E00638g | 9140965
citrate to cis-aconitate(3-) | 4.44775 prot_Q6C9P6 [cytoplasm] + citrate [mitochondrion] → cis-aconitate [mitochondrion] + H2O [mitochondrion] | several | 4.2.1.3 | YALI0D09361g | 21623372
cis-aconitate(3-) to isocitrate | 4.53328 prot_Q6C9P6 [cytoplasm] + cis-aconitate [mitochondrion] + H2O [mitochondrion] → isocitrate [mitochondrion] | several | 4.2.1.3 | YALI0D09361g | 21623372
cis-aconitate(3-) to isocitrate (reversible) | 21.4301 prot_Q6C9P6 [cytoplasm] + isocitrate [mitochondrion] → cis-aconitate [mitochondrion] + H2O [mitochondrion] | several | 4.2.1.3 | YALI0D09361g | 21623372
cis-aconitate(3-) to isocitrate | 0.0141243 prot_Q6C5V2 [cytoplasm] + cis-aconitate [mitochondrion] + H2O [mitochondrion] → isocitrate [mitochondrion] | several | 4.2.1.3 | YALI0E14949g | 21623372
cis-aconitate(3-) to isocitrate (reversible) | 0.141243 prot_Q6C5V2 [cytoplasm] + isocitrate [mitochondrion] → cis-aconitate [mitochondrion] + H2O [mitochondrion] | several | 4.2.1.3 | YALI0E14949g | 21623372
citrate to cis-aconitate(3-) (reversible) | 4.53328 prot_Q6C9P6 [cytoplasm] + cis-aconitate [mitochondrion] + H2O [mitochondrion] → citrate [mitochondrion] | several | 4.2.1.3 | YALI0D09361g | 21623372
citrate to cis-aconitate(3-) | 0.141243 prot_Q6C5V2 [cytoplasm] + citrate [mitochondrion] → cis-aconitate [mitochondrion] + H2O [mitochondrion] | several | 4.2.1.3 | YALI0E14949g | 21623372
citrate to cis-aconitate(3-) (reversible) | 0.141243 prot_Q6C5V2 [cytoplasm] + cis-aconitate [mitochondrion] + H2O [mitochondrion] → citrate [mitochondrion] | several | 4.2.1.3 | YALI0E14949g | 21623372
isocitrate dehydrogenase (NAD+) | 0.370398 prot_Q6CA33 [cytoplasm] + isocitrate [mitochondrion] + NAD [mitochondrion] → 2-oxoglutarate [mitochondrion] + CO2 [mitochondrion] + NADH [mitochondrion] | several | 1.1.1.41 | YALI0D06303g | 1644826
isocitrate dehydrogenase (NAD+) | 0.36937 prot_Q6C6Z1 [cytoplasm] + 0.370398 prot_Q6CA33 [cytoplasm] + isocitrate [mitochondrion] + NAD [mitochondrion] → 2-oxoglutarate [mitochondrion] + CO2 [mitochondrion] + NADH [mitochondrion] | several | 1.1.1.41 | YALI0E05137g and YALI0D06303g | 1644826
isocitrate dehydrogenase (NAD+) | 0.285898 prot_Q6C6Z1 [cytoplasm] + isocitrate [mitochondrion] + NAD [mitochondrion] → 2-oxoglutarate [mitochondrion] + CO2 [mitochondrion] + NADH [mitochondrion] | several | 1.1.1.41 | YALI0E05137g | 1644826
citrate synthase | 0.480388 prot_Q6C793 [cytoplasm] + acetyl-CoA [mitochondrion] + H2O [mitochondrion] + oxaloacetate [mitochondrion] → citrate [mitochondrion] + CoA [mitochondrion] + H+ [mitochondrion] | several | 2.3.3.1 | YALI0E02684g | 9140965
cysteine synthase | 0.0550659 prot_Q6C7U9 + hydrogen sulfide + O-acetyl-L-serine → acetate + H+ + L-cysteine | cytoplasm | 2.5.1.47, 2.5.1.49 | YALI0D25168g | 21623372, 7765825
cystathionine gamma-synthase | 0.141781 prot_Q6C8S4 + L-cysteine + O-acetyl-L-homoserine → acetate + H+ + L-cystathionine | cytoplasm | 2.5.1.48 | YALI0D17402g | 10821189
cystathionine b-lyase | 0.0953293 prot_Q6CAR4 + H2O + L-cystathionine → ammonium + L-homocysteine + pyruvate | cytoplasm | 4.4.1.8 | YALI0D00605g | 10922376
5-methyltetrahydropteroyltriglutamate-homocysteine S-methyltransferase | 52.9574 prot_Q6C638 + 5-methyltetrahydropteroyltri-L-glutamic acid + L-homocysteine → L-methionine + tetrahydropteroyltri-L-glutamic acid | cytoplasm | 2.1.1.14 | YALI0E12683g | 3542720
methionine adenosyltransferase | 1.56226 prot_Q6CEM5 + ATP + H2O + L-methionine → diphosphate + phosphate + S-adenosyl-L-methionine | cytoplasm | 2.5.1.6 | YALI0B14509g | 194884
cystathionine beta-synthase | 0.750388 prot_Q6C6J2 + L-homocysteine + L-serine → H2O + L-cystathionine | cytoplasm | 4.2.1.22 | YALI0E09108g | 10766767
cystathionine g-lyase | 0.0953293 prot_Q6CAR4 + H2O + L-cystathionine → 2-oxobutanoate + ammonium + L-cysteine | cytoplasm | 4.4.1.1 | YALI0D00605g | 1577698
O-succinylhomoserine lyase (L-cysteine) | 0.0953293 prot_Q6CAR4 + L-cysteine + O-succinyl-L-homoserine → H+ + L-cystathionine + succinate | cytoplasm | 4.4.1.1 | YALI0D00605g | 8511969
cystathionine g-lyase | 6.40393 prot_Q6C2Q9 + H2O + L-cystathionine → 2-oxobutanoate + ammonium + L-cysteine | cytoplasm | 4.4.1.1 | YALI0F05874g | 1577698
O-succinylhomoserine lyase (L-cysteine) | 77.2741 prot_Q6C2Q9 + L-cysteine + O-succinyl-L-homoserine → H+ + L-cystathionine + succinate | cytoplasm | 4.4.1.1 | YALI0F05874g | 8511969
O-succinylhomoserine lyase (L-cysteine) (reversible) | 0.0953293 prot_Q6CAR4 + H+ + L-cystathionine + succinate → L-cysteine + O-succinyl-L-homoserine | cytoplasm | 4.4.1.1 | YALI0D00605g | 8511969
O-succinylhomoserine lyase (L-cysteine) (reversible) | 6.40393 prot_Q6C2Q9 + H+ + L-cystathionine + succinate → L-cysteine + O-succinyl-L-homoserine | cytoplasm | 4.4.1.1 | YALI0F05874g | 8511969
methionine synthase | 0.0166836 prot_Q6C638 + 5-methyltetrahydrofolate + L-homocysteine → H+ + L-methionine + THF | cytoplasm | 2.1.1.14 | YALI0E12683g | 16083849
glycine hydroxymethyltransferase | 0.0230039 prot_Q6C859 + L-serine + THF → 5,10-methylenetetrahydrofolate + H2O + L-glycine | cytoplasm | 2.1.2.1 | YALI0D22484g | 8852837
glycine hydroxymethyltransferase (reversible) | 0.0230039 prot_Q6C859 + 5,10-methylenetetrahydrofolate + H2O + L-glycine → L-serine + THF | cytoplasm | 2.1.2.1 | YALI0D22484g | 8852837
glycine hydroxymethyltransferase | 0.0224379 prot_Q6C5P5 + L-serine + THF → 5,10-methylenetetrahydrofolate + H2O + L-glycine | cytoplasm | 2.1.2.1 | YALI0E16346g | 8852837
glycine hydroxymethyltransferase (reversible) | 0.0224379 prot_Q6C5P5 + 5,10-methylenetetrahydrofolate + H2O + L-glycine → L-serine + THF | cytoplasm | 2.1.2.1 | YALI0E16346g | 8852837
L-serine deaminase | 0.0165114 prot_Q6C6D8 + L-serine → ammonium + pyruvate | cytoplasm | 4.3.1.17, 4.3.1.19 | YALI0E10307g | 2194168
pyruvate carboxylase | 0.60369 prot_Q6CAV2 + ATP + bicarbonate + pyruvate → ADP + H+ + oxaloacetate + phosphate | cytoplasm | 6.4.1.1 | YALI0C24101g | -
aspartate transaminase (reversible) | 0.0197297 prot_Q6CFZ7 + L-glutamate + oxaloacetate → 2-oxoglutarate + L-aspartate | cytoplasm | 2.6.1.1 | YALI0B02178g | 1859361
2-aminoadipate transaminase (reversible) | 1.73809 prot_Q6C6L9 + 2-oxoglutarate + L-2-aminoadipate → 2-oxoadipic acid + L-glutamate | cytoplasm | 2.6.1.39, 2.6.1.57, 2.6.1.7 | YALI0E08360g | 10714900, 19342587
2-aminoadipate transaminase | 1.52036 prot_Q6C6L9 + 2-oxoadipic acid + L-glutamate → 2-oxoglutarate + L-2-aminoadipate | cytoplasm | 2.6.1.39, 2.6.1.57, 2.6.1.7 | YALI0E08360g | 10714900, 19342587
2-aminoadipate transaminase (reversible) | 0.027448 prot_Q6C551 + 2-oxoglutarate + L-2-aminoadipate → 2-oxoadipic acid + L-glutamate | cytoplasm | 2.6.1.39, 2.6.1.57, 2.6.1.7 | YALI0E20977g | 10714900, 19342587
2-aminoadipate transaminase | 0.0739788 prot_Q6C551 + 2-oxoadipic acid + L-glutamate → 2-oxoglutarate + L-2-aminoadipate | cytoplasm | 2.6.1.39, 2.6.1.57, 2.6.1.7 | YALI0E20977g | 10714900, 19342587
2-aminoadipate transaminase (reversible) | 1.77434 prot_Q6C490 + 2-oxoglutarate + L-2-aminoadipate → 2-oxoadipic acid + L-glutamate | cytoplasm | 2.6.1.39, 2.6.1.57, 2.6.1.7 | YALI0E28787g | 10714900, 19342587
2-aminoadipate transaminase | 0.00883712 prot_Q6C490 + 2-oxoadipic acid + L-glutamate → 2-oxoglutarate + L-2-aminoadipate | cytoplasm | 2.6.1.39, 2.6.1.57, 2.6.1.7 | YALI0E28787g | 10714900, 19342587
aspartate transaminase | 0.0249413 prot_Q6CFZ7 + 2-oxoglutarate + L-aspartate → L-glutamate + oxaloacetate | cytoplasm | 2.6.1.1 | YALI0B02178g | 1859361
aspartate transaminase (reversible) | 0.0195763 prot_Q6BZZ9 + L-glutamate + oxaloacetate → 2-oxoglutarate + L-aspartate | cytoplasm | 2.6.1.1 | YALI0F29337g | 1859361
aspartate transaminase | 0.0247474 prot_Q6BZZ9 + 2-oxoglutarate + L-aspartate → L-glutamate + oxaloacetate | cytoplasm | 2.6.1.1 | YALI0F29337g | 1859361
glutamate 5-kinase | 1.10467 prot_Q6CGH7 + ATP + L-glutamate → ADP + L-gamma-glutamyl phosphate | cytoplasm | 2.7.2.11 | YALI0A19206g | -
glutamate-5-semialdehyde dehydrogenase | 0.145603 prot_Q6C421 + H+ + L-gamma-glutamyl phosphate + NADPH → L-glutamic 5-semialdehyde + NADP(+) + phosphate | cytoplasm | 1.2.1.41 | YALI0E30481g | -
isocitrate dehydrogenase (NADP) | 0.0505065 prot_Q6C2Y4 + isocitrate + NADP(+) → 2-oxoglutarate + CO2 + NADPH | cytoplasm | 1.1.1.42 | YALI0F04095g | 9175438
glutamate synthase (NADH2) | 0.929873 prot_Q6CDZ4 + 2-oxoglutarate + H+ + L-glutamine + NADH → 2 L-glutamate + NAD | cytoplasm | 1.4.1.14 | YALI0B19998g | 9657994
glutamine synthetase | 0.214606 prot_Q6C3E0 + ammonium + ATP + L-glutamate → ADP + H+ + L-glutamine + phosphate | cytoplasm | 6.3.1.2 | YALI0F00506g | 9611819
anthranilate synthase | 0.0408551 prot_Q6C5V8 + 0.0380157 prot_Q6C9H7 + chorismate + L-glutamine → anthranilate + H+ + L-glutamate + pyruvate | cytoplasm | 4.1.3.27 | YALI0E14751g and YALI0D11110g | 8001582
anthranilate phosphoribosyltransferase | 3.6454 prot_Q6C7L2 + anthranilate + PRPP → diphosphate + N-(5-phospho-beta-D-ribosyl)anthranilate | cytoplasm | 2.4.2.18 | YALI0D27170g | -
phosphoribosylanthranilate isomerase | 0.17601 prot_F2Z5Z5 + N-(5-phospho-beta-D-ribosyl)anthranilate → 1-(2-carboxyphenylamino)-1-deoxy-D-ribulose 5-phosphate | cytoplasm | 5.3.1.24 | YALI0B07667g | 348687
indole-3-glycerol-phosphate synthase | 1.31171 prot_Q6C9H7 + 1-(2-carboxyphenylamino)-1-deoxy-D-ribulose 5-phosphate + H+ → 1-C-(indol-3-yl)glycerol 3-phosphate + CO2 + H2O | cytoplasm | 4.1.1.48, 4.1.3.27 | YALI0D11110g | 6323449
tryptophan synthase (indoleglycerol phosphate) | 0.426928 prot_Q6C0G7 + 1-C-(indol-3-yl)glycerol 3-phosphate + L-serine → glyceraldehyde 3-phosphate + H2O + L-tryptophan | cytoplasm | 4.2.1.20 | YALI0F24893g | 6342605
fructose-bisphosphate aldolase (reversible) | 0.77654 prot_Q6C4K5 + dihydroxyacetone phosphate + glyceraldehyde 3-phosphate → D-fructose 1,6-bisphosphate | cytoplasm | 4.1.2.13 | YALI0E26004g | 8435847
fructose-bisphosphate aldolase | 0.172102 prot_Q6C4K5 + D-fructose 1,6-bisphosphate → dihydroxyacetone phosphate + glyceraldehyde 3-phosphate | cytoplasm | 4.1.2.13 | YALI0E26004g | 8435847
D-fructose 1-phosphate D-glyceraldehyde-3-phosphate-lyase (reversible) | 5550.28 prot_Q6C4K5 + D-glyceraldehyde + dihydroxyacetone phosphate → D-fructose 1-phosphate | cytoplasm | 4.1.2.13 | YALI0E26004g | -
D-fructose 1-phosphate D-glyceraldehyde-3-phosphate-lyase | 1.82575 prot_Q6C4K5 + D-fructose 1-phosphate → D-glyceraldehyde + dihydroxyacetone phosphate | cytoplasm | 4.1.2.13 | YALI0E26004g | -
sedoheptulose 1,7-bisphosphate D-glyceraldehyde-3-phosphate-lyase (reversible) | 5550.28 prot_Q6C4K5 + D-erythrose 4-phosphate + dihydroxyacetone phosphate → sedoheptulose 1,7-bisphosphate | cytoplasm | 4.1.2.13 | YALI0E26004g | -
sedoheptulose 1,7-bisphosphate D-glyceraldehyde-3-phosphate-lyase | 3700.19 prot_Q6C4K5 + sedoheptulose 1,7-bisphosphate → D-erythrose 4-phosphate + dihydroxyacetone phosphate | cytoplasm | 4.1.2.13 | YALI0E26004g | -
3-deoxy-D-arabino-heptulosonate 7-phosphate synthetase | 0.0898566 prot_Q6CDZ3 + D-erythrose 4-phosphate + H2O + phosphoenolpyruvate → 7-phospho-2-dehydro-3-deoxy-D-arabino-heptonic acid + phosphate | cytoplasm | 2.5.1.54 | YALI0B20020g | 2880280
3-dehydroquinate synthase | 0.150058 prot_Q6C1X5 + 7-phospho-2-dehydro-3-deoxy-D-arabino-heptonic acid → 3-dehydroquinate + phosphate | cytoplasm | 1.1.1.25, 2.5.1.19, 2.7.1.71, 4.2.1.10, 4.2.3.4 | YALI0F12639g | 6355828
3-dehydroquinate dehydratase | 0.150058 prot_Q6C1X5 + 3-dehydroquinate → 3-dehydroshikimate + H2O | cytoplasm | 1.1.1.25, 2.5.1.19, 2.7.1.71, 4.2.1.10, 4.2.3.4 | YALI0F12639g | -

Subsystem: Biosynthesis of amino acids